One subsystem of HepG2 (SysBioChalmers/EnzymeConstrained_humanModels), a genome-scale metabolic model of an organism or community that the file does not name: 59 reactions and 12 genes.

1. Medium-Chain Acyl Coenzyme A Dehydrogenase, EC 1.3.8.7, 1.3.8.8, 1.3.8.9, 1.3.99.-
   docosanoyl-CoA + FAD => (2E)-docosenoyl-CoA + FADH2  (mitochondria)
   Genes: ACADVL or ACADL or ACADM or ACAD9

2. Enoyl Coenzyme A Hydratase, EC 4.2.1.17
   (2E)-docosenoyl-CoA + H2O => 3-hydroxydocosanoyl-CoA  (mitochondria)
   Genes: HADHA or ECHS1

3. 3-Hydroxyacyl Coenzyme A Dehydrogenase, EC 1.1.1.35, 1.1.1.211
   3-hydroxydocosanoyl-CoA + NAD+ => 3-oxodocosanoyl-CoA + H+ + NADH  (mitochondria)
   Genes: HSD17B10 or HADHA or HADH

4. Acetyl Coenzyme A C-Acyltransferase, EC 2.3.1.16, 1.1.1.211
   3-oxodocosanoyl-CoA + CoA => acetyl-CoA + eicosanoyl-CoA  (mitochondria)
   Genes: HADHA or HADHB or ACAA2

5. Medium-Chain Acyl Coenzyme A Dehydrogenase, EC 1.3.8.7, 1.3.8.8, 1.3.8.9, 1.3.99.-
   eicosanoyl-CoA + FAD => (2E)-eicosenoyl-CoA + FADH2  (mitochondria)
   Genes: ACADVL or ACADL or ACADM or ACAD9

6. Enoyl Coenzyme A Hydratase, EC 4.2.1.17
   (2E)-eicosenoyl-CoA + H2O => 3-hydroxyeicosanoyl-CoA  (mitochondria)
   Genes: HADHA or ECHS1

7. 3-Hydroxyacyl Coenzyme A Dehydrogenase, EC 1.1.1.35, 1.1.1.211
   3-hydroxyeicosanoyl-CoA + NAD+ => 3-oxoeicosanoyl-CoA + H+ + NADH  (mitochondria)
   Genes: HSD17B10 or HADHA or HADH

8. Acetyl Coenzyme A C-Acyltransferase, EC 2.3.1.16, 1.1.1.211
   3-oxoeicosanoyl-CoA + CoA => acetyl-CoA + stearoyl-CoA  (mitochondria)
   Genes: HADHA or HADHB or ACAA2

9. Medium-Chain Acyl Coenzyme A Dehydrogenase, EC 1.3.8.7, 1.3.8.8, 1.3.8.9, 1.3.99.-
   FAD + stearoyl-CoA => (2E)-octadecenoyl-CoA + FADH2  (mitochondria)
   Genes: ACADVL or ACADL or ACADM or ACAD9

10. Enoyl Coenzyme A Hydratase, EC 4.2.1.17
   (2E)-octadecenoyl-CoA + H2O => 3-hydroxyoctadecanoyl-CoA  (mitochondria)
   Genes: HADHA or ECHS1

11. 3-Hydroxyacyl Coenzyme A Dehydrogenase, EC 1.1.1.35, 1.1.1.211
   3-hydroxyoctadecanoyl-CoA + NAD+ => 3-oxooctadecanoyl-CoA + H+ + NADH  (mitochondria)
   Genes: HSD17B10 or HADHA or HADH

12. HMR_3118, EC 2.3.1.16, 1.1.1.211
   3-oxooctadecanoyl-CoA + CoA => acetyl-CoA + palmitoyl-CoA  (mitochondria)
   Genes: HADHA or HADHB or ACAA2

13. HMR_3121, EC 1.3.8.7, 1.3.8.8, 1.3.8.9, 1.3.99.-
   FAD + palmitoyl-CoA => (2E)-hexadecenoyl-CoA + FADH2  (mitochondria)
   Genes: ACADVL or ACADL or ACADM or ACAD9

14. HMR_3122, EC 4.2.1.17
   (2E)-hexadecenoyl-CoA + H2O => (S)-3-hydroxyhexadecanoyl-CoA  (mitochondria)
   Genes: HADHA or ECHS1

15. HMR_3123, EC 1.1.1.35, 1.1.1.211
   (S)-3-hydroxyhexadecanoyl-CoA + NAD+ => 3-oxopalmitoyl-CoA + H+ + NADH  (mitochondria)
   Genes: HSD17B10 or HADHA or HADH

16. HMR_3125, EC 2.3.1.16, 1.1.1.211
   3-oxopalmitoyl-CoA + CoA => acetyl-CoA + myristoyl-CoA  (mitochondria)
   Genes: HADHA or HADHB or ACAA2

17. Medium-Chain Acyl Coenzyme A Dehydrogenase, EC 1.3.8.7, 1.3.8.8, 1.3.8.9, 1.3.99.-
   FAD + myristoyl-CoA => (2E)-tetradecenoyl-CoA + FADH2  (mitochondria)
   Genes: ACADVL or ACADL or ACADM or ACAD9

18. HMR_3129, EC 4.2.1.17
   (2E)-tetradecenoyl-CoA + H2O => (S)-3-hydroxytetradecanoyl-CoA  (mitochondria)
   Genes: HADHA or ECHS1

19. HMR_3130, EC 1.1.1.35, 1.1.1.211
   (S)-3-hydroxytetradecanoyl-CoA + NAD+ => 3-oxotetradecanoyl-CoA + H+ + NADH  (mitochondria)
   Genes: HSD17B10 or HADHA or HADH

20. HMR_3132, EC 2.3.1.16, 1.1.1.211
   3-oxotetradecanoyl-CoA + CoA => acetyl-CoA + lauroyl-CoA  (mitochondria)
   Genes: HADHA or HADHB or ACAA2

21. HMR_3135, EC 1.3.8.7, 1.3.8.8, 1.3.8.9, 1.3.99.-
   FAD + lauroyl-CoA => (2E)-dodecenoyl-CoA + FADH2  (mitochondria)
   Genes: ACADVL or ACADL or ACADM or ACAD9

22. HMR_3136, EC 4.2.1.17
   (2E)-dodecenoyl-CoA + H2O => (S)-3-hydroxydodecanoyl-CoA  (mitochondria)
   Genes: HADHA or ECHS1

23. HMR_3137, EC 1.1.1.35, 1.1.1.211
   (S)-3-hydroxydodecanoyl-CoA + NAD+ => 3-oxododecanoyl-CoA + H+ + NADH  (mitochondria)
   Genes: HSD17B10 or HADHA or HADH

24. HMR_3139, EC 2.3.1.16, 1.1.1.211
   3-oxododecanoyl-CoA + CoA => acetyl-CoA + decanoyl-CoA  (mitochondria)
   Genes: HADHA or HADHB or ACAA2

25. HMR_3142, EC 1.3.8.7, 1.3.99.-
   decanoyl-CoA + FAD => (2E)-decenoyl-CoA + FADH2  (mitochondria)
   Genes: ACADM or ACAD9

26. HMR_3143, EC 4.2.1.17
   (2E)-decenoyl-CoA + H2O => (S)-hydroxydecanoyl-CoA  (mitochondria)
   Genes: HADHA or ECHS1

27. HMR_3144, EC 1.1.1.35, 1.1.1.211
   (S)-hydroxydecanoyl-CoA + NAD+ => 3-oxodecanoyl-CoA + H+ + NADH  (mitochondria)
   Genes: HSD17B10 or HADHA or HADH

28. HMR_3146, EC 2.3.1.16, 1.1.1.211
   3-oxodecanoyl-CoA + CoA => acetyl-CoA + octanoyl-CoA  (mitochondria)
   Genes: HADHA or HADHB or ACAA2

29. Medium-Chain Acyl Coenzyme A Dehydrogenase, EC 1.3.8.7, 1.3.99.-
   FAD + octanoyl-CoA => (2E)-octenoyl-CoA + FADH2  (mitochondria)
   Genes: ACADM or ACAD9

30. HMR_3150, EC 4.2.1.17
   (2E)-octenoyl-CoA + H2O => (S)-hydroxyoctanoyl-CoA  (mitochondria)
   Genes: HADHA or ECHS1

31. HMR_3151, EC 1.1.1.35, 1.1.1.211
   (S)-hydroxyoctanoyl-CoA + NAD+ => 3-oxooctanoyl-CoA + H+ + NADH  (mitochondria)
   Genes: HSD17B10 or HADHA or HADH

32. HMR_3153, EC 2.3.1.16, 1.1.1.211
   3-oxooctanoyl-CoA + CoA => acetyl-CoA + hexanoyl-CoA  (mitochondria)
   Genes: HADHA or HADHB or ACAA2

33. HMR_3156, EC 1.3.8.5
   FAD + hexanoyl-CoA => (2E)-hexenoyl-CoA + FADH2  (mitochondria)
   Genes: ACADSB

34. HMR_3157, EC 4.2.1.17
   (2E)-hexenoyl-CoA + H2O => (S)-hydroxyhexanoyl-CoA  (mitochondria)
   Genes: HADHA or ECHS1

35. HMR_3158, EC 1.1.1.35, 1.1.1.211
   (S)-hydroxyhexanoyl-CoA + NAD+ => 3-oxohexanoyl-CoA + H+ + NADH  (mitochondria)
   Genes: HSD17B10 or HADHA or HADH

36. HMR_3160, EC 2.3.1.16, 1.1.1.211
   3-oxohexanoyl-CoA + CoA => acetyl-CoA + butyryl-CoA  (mitochondria)
   Genes: HADHA or HADHB or ACAA2

37. Enoyl Coenzyme A Hydratase, EC 4.2.1.17, 1.1.1.35, 1.1.1.211, 1.3.8.7, 1.3.8.8, 1.3.8.9, 2.3.1.16
   (9E)-tetradecenoyl-CoA + 6 CoA + 5 FAD + 6 H2O + 6 NAD+ => 7 acetyl-CoA + 5 FADH2 + 6 H+ + 6 NADH  (mitochondria)
   Genes: ACAA1 or HSD17B10 or ACADVL or HADHA or ACADL or ACADM or ECHS1 or HADHB or HADH or ACAA2 or ACAD9

38. Enoyl Coenzyme A Hydratase, EC 4.2.1.17, 1.1.1.35, 1.1.1.211, 1.3.8.7, 1.3.8.8, 1.3.8.9, 2.3.1.16
   (13Z)-octadecenoyl-CoA + 8 CoA + 7 FAD + 8 H2O + 8 NAD+ => 9 acetyl-CoA + 7 FADH2 + 8 H+ + 8 NADH  (mitochondria)
   Genes: ACAA1 or HSD17B10 or ACADVL or HADHA or ACADL or ACADM or ECHS1 or HADHB or HADH or ACAA2 or ACAD9

39. Enoyl Coenzyme A Hydratase, EC 4.2.1.17, 1.1.1.35, 1.1.1.211, 1.3.8.7, 1.3.8.8, 1.3.8.9, 2.3.1.16
   (9E)-octadecenoyl-CoA + 8 CoA + 7 FAD + 8 H2O + 8 NAD+ => 9 acetyl-CoA + 7 FADH2 + 8 H+ + 8 NADH  (mitochondria)
   Genes: ACAA1 or HSD17B10 or ACADVL or HADHA or ACADL or ACADM or ECHS1 or HADHB or HADH or ACAA2 or ACAD9

40. Enoyl Coenzyme A Hydratase, EC 4.2.1.17, 1.1.1.35, 1.1.1.211, 1.3.8.7, 1.3.8.8, 1.3.8.9, 2.3.1.16
   (7Z)-octadecenoyl-CoA + 8 CoA + 7 FAD + 8 H2O + 8 NAD+ => 9 acetyl-CoA + 7 FADH2 + 8 H+ + 8 NADH  (mitochondria)
   Genes: ACAA1 or HSD17B10 or ACADVL or HADHA or ACADL or ACADM or ECHS1 or HADHB or HADH or ACAA2 or ACAD9

41. Enoyl Coenzyme A Hydratase, EC 4.2.1.17, 1.1.1.35, 1.1.1.211, 1.3.8.7, 1.3.8.8, 1.3.8.9, 2.3.1.16
   (6Z,9Z)-octadecadienoyl-CoA + 8 CoA + 6 FAD + 8 H2O + 8 NAD+ => 9 acetyl-CoA + 6 FADH2 + 8 H+ + 8 NADH  (mitochondria)
   Genes: ACAA1 or HSD17B10 or ACADVL or HADHA or ACADL or ACADM or ECHS1 or HADHB or HADH or ACAA2 or ACAD9

42. Enoyl Coenzyme A Hydratase, EC 4.2.1.17, 1.1.1.35, 1.1.1.211, 1.3.8.7, 1.3.8.8, 1.3.8.9, 2.3.1.16
   9-eicosenoyl-CoA + 9 CoA + 8 FAD + 9 H2O + 9 NAD+ => 10 acetyl-CoA + 8 FADH2 + 9 H+ + 9 NADH  (mitochondria)
   Genes: ACAA1 or HSD17B10 or ACADVL or HADHA or ACADL or ACADM or ECHS1 or HADHB or HADH or ACAA2 or ACAD9

43. Enoyl Coenzyme A Hydratase, EC 4.2.1.17, 1.1.1.35, 1.1.1.211, 1.3.8.7, 1.3.8.8, 1.3.8.9, 2.3.1.16
   (8Z,11Z)-eicosadienoyl-CoA + 9 CoA + 7 FAD + 9 H2O + 9 NAD+ => 10 acetyl-CoA + 7 FADH2 + 9 H+ + 9 NADH  (mitochondria)
   Genes: ACAA1 or HSD17B10 or ACADVL or HADHA or ACADL or ACADM or ECHS1 or HADHB or HADH or ACAA2 or ACAD9

44. Enoyl Coenzyme A Hydratase, EC 4.2.1.17, 1.1.1.35, 1.1.1.211, 1.3.8.7, 1.3.8.8, 1.3.8.9, 2.3.1.16
   (5Z,8Z,11Z)-eicosatrienoyl-CoA + 9 CoA + 6 FAD + 9 H2O + 9 NAD+ => 10 acetyl-CoA + 6 FADH2 + 9 H+ + 9 NADH  (mitochondria)
   Genes: ACAA1 or HSD17B10 or ACADVL or HADHA or ACADL or ACADM or ECHS1 or HADHB or HADH or ACAA2 or ACAD9

45. Enoyl Coenzyme A Hydratase, EC 4.2.1.17, 1.1.1.35, 1.1.1.211, 1.3.8.7, 1.3.8.8, 1.3.8.9, 2.3.1.16
   (11Z)-docosenoyl-CoA + 10 CoA + 9 FAD + 10 H2O + 10 NAD+ => 11 acetyl-CoA + 9 FADH2 + 10 H+ + 10 NADH  (mitochondria)
   Genes: ACAA1 or HSD17B10 or ACADVL or HADHA or ACADL or ACADM or ECHS1 or HADHB or HADH or ACAA2 or ACAD9

46. Enoyl Coenzyme A Hydratase, EC 4.2.1.17, 1.1.1.35, 1.1.1.211, 1.3.8.7, 1.3.8.8, 1.3.8.9, 2.3.1.16
   (7Z,10Z,13Z,16Z)-docosatetraenoyl-CoA + 10 CoA + 6 FAD + 10 H2O + 10 NAD+ => 11 acetyl-CoA + 6 FADH2 + 10 H+ + 10 NADH  (mitochondria)
   Genes: ACAA1 or HSD17B10 or ACADVL or HADHA or ACADL or ACADM or ECHS1 or HADHB or HADH or ACAA2 or ACAD9

47. Enoyl Coenzyme A Hydratase, EC 4.2.1.17, 1.1.1.35, 1.1.1.211, 1.3.8.7, 1.3.8.8, 1.3.8.9, 2.3.1.16
   (4Z,7Z,10Z,13Z,16Z)-docosapentaenoyl-CoA + 10 CoA + 5 FAD + 10 H2O + 10 NAD+ => 11 acetyl-CoA + 5 FADH2 + 10 H+ + 10 NADH  (mitochondria)
   Genes: ACAA1 or HSD17B10 or ACADVL or HADHA or ACADL or ACADM or ECHS1 or HADHB or HADH or ACAA2 or ACAD9

48. Enoyl Coenzyme A Hydratase, EC 4.2.1.17, 1.1.1.35, 1.1.1.211, 1.3.8.7, 1.3.8.8, 1.3.8.9, 2.3.1.16
   (11Z,14Z)-eicosadienoyl-CoA + 9 CoA + 7 FAD + 9 H2O + 9 NAD+ => 10 acetyl-CoA + 7 FADH2 + 9 H+ + 9 NADH  (mitochondria)
   Genes: ACAA1 or HSD17B10 or ACADVL or HADHA or ACADL or ACADM or ECHS1 or HADHB or HADH or ACAA2 or ACAD9

49. Enoyl Coenzyme A Hydratase, EC 4.2.1.17, 1.1.1.35, 1.1.1.211, 1.3.8.7, 1.3.8.8, 1.3.8.9, 2.3.1.16
   (13Z,16Z)-docosadienoyl-CoA + 10 CoA + 8 FAD + 10 H2O + 10 NAD+ => 11 acetyl-CoA + 8 FADH2 + 10 H+ + 10 NADH  (mitochondria)
   Genes: ACAA1 or HSD17B10 or ACADVL or HADHA or ACADL or ACADM or ECHS1 or HADHB or HADH or ACAA2 or ACAD9

50. Enoyl Coenzyme A Hydratase, EC 4.2.1.17, 1.1.1.35, 1.1.1.211, 1.3.8.7, 1.3.8.8, 1.3.8.9, 2.3.1.16
   10,13,16-docosatrienoyl-CoA + 10 CoA + 7 FAD + 10 H2O + 10 NAD+ => 11 acetyl-CoA + 7 FADH2 + 10 H+ + 10 NADH  (mitochondria)
   Genes: ACAA1 or HSD17B10 or ACADVL or HADHA or ACADL or ACADM or ECHS1 or HADHB or HADH or ACAA2 or ACAD9

51. Enoyl Coenzyme A Hydratase, EC 4.2.1.17, 1.1.1.35, 1.1.1.211, 1.3.8.7, 1.3.8.8, 1.3.8.9, 2.3.1.16
   8 CoA + 5 FAD + 8 H2O + linolenoyl-CoA + 8 NAD+ => 9 acetyl-CoA + 5 FADH2 + 8 H+ + 8 NADH  (mitochondria)
   Genes: ACAA1 or HSD17B10 or ACADVL or HADHA or ACADL or ACADM or ECHS1 or HADHB or HADH or ACAA2 or ACAD9

52. Enoyl Coenzyme A Hydratase, EC 4.2.1.17, 1.1.1.35, 1.1.1.211, 1.3.8.7, 1.3.8.8, 1.3.8.9, 2.3.1.16
   (6Z,9Z,12Z,15Z)-octadecatetraenoyl-CoA + 8 CoA + 4 FAD + 8 H2O + 8 NAD+ => 9 acetyl-CoA + 4 FADH2 + 8 H+ + 8 NADH  (mitochondria)
   Genes: ACAA1 or HSD17B10 or ACADVL or HADHA or ACADL or ACADM or ECHS1 or HADHB or HADH or ACAA2 or ACAD9

53. Enoyl Coenzyme A Hydratase, EC 4.2.1.17, 1.1.1.35, 1.1.1.211, 1.3.8.7, 1.3.8.8, 1.3.8.9, 2.3.1.16
   (8Z,11Z,14Z,17Z)-eicosatetraenoyl-CoA + 9 CoA + 5 FAD + 9 H2O + 9 NAD+ => 10 acetyl-CoA + 5 FADH2 + 9 H+ + 9 NADH  (mitochondria)
   Genes: ACAA1 or HSD17B10 or ACADVL or HADHA or ACADL or ACADM or ECHS1 or HADHB or HADH or ACAA2 or ACAD9

54. Enoyl Coenzyme A Hydratase, EC 4.2.1.17, 1.1.1.35, 1.1.1.211, 1.3.8.7, 1.3.8.8, 1.3.8.9, 2.3.1.16
   (5Z,8Z,11Z,14Z,17Z)-eicosapentaenoyl-CoA + 9 CoA + 4 FAD + 9 H2O + 9 NAD+ => 10 acetyl-CoA + 4 FADH2 + 9 H+ + 9 NADH  (mitochondria)
   Genes: ACAA1 or HSD17B10 or ACADVL or HADHA or ACADL or ACADM or ECHS1 or HADHB or HADH or ACAA2 or ACAD9

55. Enoyl Coenzyme A Hydratase, EC 4.2.1.17, 1.1.1.35, 1.1.1.211, 1.3.8.7, 1.3.8.8, 1.3.8.9, 2.3.1.16
   (7Z,10Z,13Z,16Z,19Z)-docosapentaenoyl-CoA + 10 CoA + 5 FAD + 10 H2O + 10 NAD+ => 11 acetyl-CoA + 5 FADH2 + 10 H+ + 10 NADH  (mitochondria)
   Genes: ACAA1 or HSD17B10 or ACADVL or HADHA or ACADL or ACADM or ECHS1 or HADHB or HADH or ACAA2 or ACAD9

56. HMR_3430, EC 4.2.1.17, 1.1.1.35, 1.1.1.211, 1.3.8.7, 1.3.8.8, 1.3.8.9, 2.3.1.16
   (4Z,7Z,10Z,13Z,16Z,19Z)-docosahexaenoyl-CoA + 10 CoA + 4 FAD + 10 H2O + 10 NAD+ => 11 acetyl-CoA + 4 FADH2 + 10 H+ + 10 NADH  (mitochondria)
   Genes: ACAA1 or HSD17B10 or ACADVL or HADHA or ACADL or ACADM or ECHS1 or HADHB or HADH or ACAA2 or ACAD9

57. Enoyl Coenzyme A Hydratase, EC 4.2.1.17, 1.1.1.35, 1.1.1.211, 1.3.8.7, 1.3.8.8, 1.3.8.9, 2.3.1.16
   (11Z,14Z,17Z)-eicosatrienoyl-CoA + 9 CoA + 6 FAD + 9 H2O + 9 NAD+ => 10 acetyl-CoA + 6 FADH2 + 9 H+ + 9 NADH  (mitochondria)
   Genes: ACAA1 or HSD17B10 or ACADVL or HADHA or ACADL or ACADM or ECHS1 or HADHB or HADH or ACAA2 or ACAD9

58. Enoyl Coenzyme A Hydratase, EC 4.2.1.17, 1.1.1.35, 1.1.1.211, 1.3.8.7, 1.3.8.8, 1.3.8.9, 2.3.1.16
   13,16,19-docosatrienoyl-CoA + 10 CoA + 7 FAD + 10 H2O + 10 NAD+ => 11 acetyl-CoA + 7 FADH2 + 10 H+ + 10 NADH  (mitochondria)
   Genes: ACAA1 or HSD17B10 or ACADVL or HADHA or ACADL or ACADM or ECHS1 or HADHB or HADH or ACAA2 or ACAD9

59. Enoyl Coenzyme A Hydratase, EC 4.2.1.17, 1.1.1.35, 1.1.1.211, 1.3.8.7, 1.3.8.8, 1.3.8.9, 2.3.1.16
   10,13,16,19-docosatetraenoyl-CoA + 10 CoA + 6 FAD + 10 H2O + 10 NAD+ => 11 acetyl-CoA + 6 FADH2 + 10 H+ + 10 NADH  (mitochondria)
   Genes: ACAA1 or HSD17B10 or ACADVL or HADHA or ACADL or ACADM or ECHS1 or HADHB or HADH or ACAA2 or ACAD9

Subsystem: Beta oxidation of even-chain fatty acids (mitochondrial)